Valine, leucine and isoleucine degradation in Vibrio cholerae O395
Subsystem of Vibrio cholerae O395 (ModelSEED/ProjectNotebooks), a genome-scale metabolic model of Vibrio cholerae O395. It holds 10 reactions and 7 genes.
The model file names no subsystems; reactions are grouped by the subsystem or pathway that their identifiers have in BiGG, VMH, KEGG or MetaCyc, so a group may be only a fragment of its pathway.

1. L-Valine:2-oxoglutarate aminotransferase (rxn00903), EC 2.6.1.42, 2.6.1.6
   2-Oxoglutarate + L-Valine <-> L-Glutamate + 3-Methyl-2-oxobutanoate  (cytosol)
   Genes: peg_3021

2. L-Leucine:2-oxoglutarate aminotransferase (rxn00806), EC 2.6.1.42, 2.6.1.6, 2.6.1.67
   2-Oxoglutarate + L-Leucine <-> L-Glutamate + 4MOP  (cytosol)
   Genes: peg_3021

3. L-Isoleucine:2-oxoglutarate aminotransferase (rxn01575), EC 2.6.1.42
   2-Oxoglutarate + L-Isoleucine <-> L-Glutamate + 3MOP  (cytosol)
   Genes: peg_3021

4. rxn07432, EC 1.2.4.4
   H+ + TPP + 4MOP -> CO2 + 3-Methyl-1-hydroxybutyl-TPP  (cytosol)
   Genes: GAP

5. rxn07433, EC 1.2.4.4
   Lipoamide + 3-Methyl-1-hydroxybutyl-TPP <-> TPP + S-(3-Methylbutanoyl)-dihydrolipoamide-E  (cytosol)
   Genes: GAP

6. 3-methylbutanoyl-CoA:enzyme N6-(dihydrolipoyl)lysine (rxn06586), EC 2.3.1.168
   Isovaleryl-CoA + Dihydrolipoamide <-> S-(3-Methylbutanoyl)-dihydrolipoamide-E + CoA  (cytosol)
   Genes: GAP

7. (2S,3S)-3-hydroxy-2-methylbutanoyl-CoA:NAD+ oxidoreductase (rxn02933), EC 1.1.1.178, 1.1.1.35
   2-methyl-3-hydroxy-butyryl-CoA + NAD <-> NADH + H+ + 2-Methylacetoacetyl-CoA  (cytosol)
   Genes: peg_1345 or peg_3060

8. Propanoyl-CoA:acetyl-CoA C-acyltransferase (rxn00676), EC 2.3.1.16, 2.3.1.9
   Propionyl-CoA + Acetyl-CoA <-> 2-Methylacetoacetyl-CoA + CoA  (cytosol)
   Genes: peg_550 or peg_3059 or peg_1344

9. (2S,3S)-3-Hydroxy-2-methylbutanoyl-CoA hydro-liase (rxn02934), EC 4.2.1.17
   2-methyl-3-hydroxy-butyryl-CoA <-> Tiglyl-CoA + H2O  (cytosol)
   Genes: peg_1345 or peg_3060

10. (S)-3-Hydroxyisobutyryl-CoA hydro-lyase (rxn02949), EC 4.2.1.17
   Methacrylyl-CoA + H2O <-> (S)-3-Hydroxyisobutyryl-CoA  (cytosol)
   Genes: peg_1345 or peg_3060

Genes: peg_3021, peg_1345, peg_3060, GAP, peg_550, peg_3059, peg_1344